bg11-EX_photon_e127.48-EX_fe2_e6.61eminus05-EX_fe3_e6.02eminus05-no_Fe_30Context_Model (extrevaro/e-merlin), a genome-scale metabolic model of an organism or community that the file does not name: subsystems with one or two reactions
The model file names no subsystems; reactions are grouped by the subsystem or pathway that their identifiers have in BiGG, VMH, KEGG or MetaCyc, so a group may be only a fragment of its pathway.

Tyrosine metabolism
1. 3,4-Dihydroxyphenylethyleneglycol NAD+ oxidoreductase (34DHOXPEGOX), EC 1.1.1.1
   H+ + 3,4-Dihydroxymandelaldehyde + Nicotinamide adenine dinucleotide - reduced ⇌ 3,4-Dihydroxyphenylethyleneglycol + Nicotinamide adenine dinucleotide  (cytosol)
   Genes: SGL_RS04900
2. 4 Hydroxyphenylpyruvateoxygen oxidoreductase (34HPPOR), EC 1.13.11.27
   3-(4-Hydroxyphenyl)pyruvate + O2 → Homogentisate C8H7O4 + CO2  (cytosol)
   Genes: SGL_RS15355

beta-Alanine metabolism
1. Beta-Aminopropion aldehyde NAD+ oxidoreductase (BAMPPALDOX)
   H2O + Nicotinamide adenine dinucleotide + Beta-Aminopropion aldehyde → 2 H+ + Nicotinamide adenine dinucleotide - reduced + Beta-Alanine  (cytosol)
   Genes: SGL_RS15360

Tryptophan metabolism
1. Aldehyde dehydrogenase (indole-3-acetaldehyde, NAD) (ALDD20x), EC 1.2.1.3
   H2O + Nicotinamide adenine dinucleotide + Indole 3 acetaldehyde C10H9NO → 2 H+ + Nicotinamide adenine dinucleotide - reduced + Indole 3 acetate C10H8NO2  (cytosol)
   Genes: SGL_RS15360

Heme Degradation
1. Nad(p)h biliverdin reductase (BILIRED), EC 1.3.1.24
   H+ + Nicotinamide adenine dinucleotide phosphate - reduced + Biliverdin cytosol → Nicotinamide adenine dinucleotide phosphate + Bilirubin cytosol  (cytosol)
   Genes: SGL_RS02995

cyanophycin metabolism
1. Cyanophycinase (CYPHYC)
   2 H2O + Cyanophycin (multi-Larginyl-poli [L--aspartic acid]) polimer (n+2) → L-Aspartate + Cyanophycin (multi-Larginyl-poli [L--aspartic acid]) polimer (n) + L-Arginine  (cytosol)
   Genes: SGL_RS08655
2. Cyanophycin sinthetase (CYPHYS)
   2 ATP C10H12N5O13P3 + L-Aspartate + Cyanophycin (multi-Larginyl-poli [L--aspartic acid]) polimer (n) + L-Arginine → 2 ADP C10H12N5O10P2 + 2 H+ + 2 Phosphate + Cyanophycin (multi-Larginyl-poli [L--aspartic acid]) polimer (n+2)  (cytosol)
   Genes: SGL_RS08660

ROS Detoxification
1. Catalase (CAT), EC 1.11.1.21, 1.11.1.6
   2 Hydrogen peroxide → 2 H2O + O2  (cytosol)
   Genes: SGL_RS09095

Cofactor and Prosthetic Group Biosynthesis, Porphyrin and Chlorophyll Metabolism
1. Cobaltochelatase (COCHL), EC 6.6.1.2
   H2O + ATP C10H12N5O13P3 + Co2+ + Hydrogenobyrinate a,c diamide → ADP C10H12N5O10P2 + 2 H+ + Phosphate + Cob(II)yrinate a,c diamide  (cytosol)
   Genes: SGL_RS06070 or SGL_RS10270

Pyrimidine metabolism
1. DCTP deaminase (DCTPD2), EC 3.5.4.13
   H2O + H+ + CTP C9H12N3O14P3 → Ammonium + UTP C9H11N2O15P3  (cytosol)
   Genes: SGL_RS10020
2. Pyruvate kinase(5) (PYK5), EC 2.7.1.40
   H+ + Phosphoenolpyruvate + IDP C10H11N4O11P2 → Pyruvate + ITP C10H11N4O14P3  (cytosol)
   Genes: SGL_RS07035 or SGL_RS15640

Purine metabolism
1. Adenine phosphoribosyltransferase (ADPT2), EC 2.4.2.7
   5-Amino-1-(5-Phospho-D-ribosyl)imidazole-4-carboxamide + Diphosphate ⇌ 5-Phospho-alpha-D-ribose 1-diphosphate + C04051  (cytosol)
   Genes: SGL_RS09235

Nucleotide Metabolism
1. CTP synthase  NH3 (CTPS1), EC 6.3.4.2
   ATP C10H12N5O13P3 + Ammonium + UTP C9H11N2O15P3 → ADP C10H12N5O10P2 + 2 H+ + Phosphate + CTP C9H12N3O14P3  (cytosol)
   Genes: SGL_RS10805

Thiamine metabolism
1. 4 amino 5 hydroxymethyl 2 methylpyrimidine synthetase (AHMMPS)
   2 H+ + 5-amino-1-(5-phospho-D-ribosyl)imidazole → Phosphate + 4-Amino-5-hydroxymethyl-2-methylpyrimidine + Glycolaldehyde  (cytosol)
   Genes: SGL_RS15825
2. Thiazole synthesis from xylulose (THZSN_1)
   Oxidized ferredoxin + L-Cysteine + L-Tyrosine + 1-deoxy-D-xylulose → H2O + H+ + CO2 + Pyruvate + Ammonium + Reduced ferredoxin + 4-Hydroxy-benzyl alcohol + 4-Methyl-5-(2-hydroxyethyl)-thiazole  (cytosol)
   Genes: SGL_RS13810 or SGL_RS14260

IMP Biosynthesis
1. Phosphoribosylaminoimidazole carboxylase (AIRCr), EC 4.1.1.21
   CO2 + 5-amino-1-(5-phospho-D-ribosyl)imidazole ⇌ H+ + 5-amino-1-(5-phospho-D-ribosyl)imidazole-4-carboxylate  (cytosol)
   Genes: SGL_RS16805 and SGL_RS18210

Folate biosynthesis
1. Dihydroneopterin aldolase (DHNPA_1)
   Dihydroneopterin → Glycolaldehyde + 2 Amino 4 hydroxy 6 hydroxymethyl 7 8 dihydropteridine C7H9N5O2  (cytosol)
   Genes: SGL_RS11510

Glycerolipid metabolism
1. D-Glyceraldehyde dehydrogenase (GLYALDDr), EC 1.2.1.3
   H2O + Nicotinamide adenine dinucleotide + D-Glyceraldehyde ⇌ 2 H+ + Nicotinamide adenine dinucleotide - reduced + (R)-Glycerate  (cytosol)
   Genes: SGL_RS15360

Glutathione metabolism
1. Glutathione peridoxase (GTHPi), EC 1.11.1.9
   Hydrogen peroxide + 2 Reduced glutathione ⇌ 2 H2O + Oxidized glutathione  (cytosol)
   Genes: SGL_RS08615 or SGL_RS11045
2. Glutathione hydralase (periplasmic) (GTHRDH_syn), EC 3.4.19, 3.4.19.13
   H2O + Reduced glutathione → L-Glutamate + Cys Gly C5H10N2O3S  (cytosol)
   Genes: SGL_RS10660

Cholesterol metabolism
1. Farnesyltranstransferase (FRTT), EC 2.5.1.29
   Farnesyl diphosphate + Isopentenyl diphosphate → Diphosphate + Geranylgeranyl diphosphate C20H33O7P2  (cytosol)
   Genes: SGL_RS02445

Hydrogen production
1. Bidirectional [NiFe] Hydrogenase (H2ASE_syn), EC 1.12.1.3, 1.12.1.5
   H+ + Nicotinamide adenine dinucleotide phosphate - reduced ⇌ Nicotinamide adenine dinucleotide phosphate + Hydrogen  (cytosol)
   Genes: SGL_RS09725 and SGL_RS09740 and SGL_RS09745 and SGL_RS09755 and SGL_RS09760

Central Metabolism
1. Glycerol-3-phosphate dehydrogenase (FAD) (G3PD), EC 1.1.5.3, 1.1.99.5
   Flavin adenine dinucleotide oxidized + Glycerol 3-phosphate → Dihydroxyacetone phosphate + Flavin adenine dinucleotide reduced  (cytosol)
   Genes: SGL_RS11080
2. Ribulose-bisphosphate carboxylase (RBPC), EC 4.1.1.39
   H2O + CO2 + D-Ribulose 1,5-bisphosphate → 2 H+ + 2 3-Phospho-D-glycerate  (cytosol)
   Genes: SGL_RS13415 and SGL_RS13425

Butanoate metabolism
1. HCO3 equilibration reaction (HCO3E), EC 4.2.1.1
   H2O + CO2 ⇌ H+ + Bicarbonate  (cytosol)
   Genes: SGL_RS10110 or SGL_RS13835

Inositol phosphate metabolism
1. Myo Inositol 1 phosphate synthase (MI1PS), EC 5.5.1.4
   D-Glucose 6-phosphate → 1D-myo-Inositol 1-phosphate  (cytosol)
   Genes: SGL_RS06335 or SGL_RS09150

TCA cycle
1. Pyruvate dehydrogenase (dihydrolipoamide dehydrogenase) reversible (PDHcr), EC 1.8.1, 1.8.1.4
   Nicotinamide adenine dinucleotide + Dihydrolipoamide C8H17NOS2 ⇌ H+ + Nicotinamide adenine dinucleotide - reduced + Lipoamide C8H15NOS2  (cytosol)
   Genes: SGL_RS02780

NAD Metabolism
1. Nicotinate-mononucleotide adenylyltransferase (NADS2), EC 6.3.5.1
   H2O + ATP C10H12N5O13P3 + L-Glutamine + Deamino-NAD+ → H+ + Nicotinamide adenine dinucleotide + Diphosphate + L-Glutamate + AMP C10H12N5O7P  (cytosol)
   Genes: SGL_RS11255

Cofactor biosynthesis: Vitamin B12
1. Precorrin 5 <=> Precorrin 6X (R05219), EC 2.1.1.152
   H2O + S-Adenosyl-L-methionine + Precorrin 5 → H+ + Acetate + S-Adenosyl-L-homocysteine + Precorrin 6A  (cytosol)
   Genes: SGL_RS06435
2. Precorrin-8X methylmutase (PC8XM), EC 5.4.99.61
   H+ + Precorrin 8 → Hydrogenobyrinate  (cytosol)
   Genes: SGL_RS10490 or SGL_RS11320 or SGL_RS16080

Gluconeogenesis
1. Pyruvate dehydrogenase (lipoamide) (PDHa), EC 1.2.4.1
   H+ + Pyruvate + Lipoamide C8H15NOS2 → CO2 + S-Acetyldihydrolipoamide  (cytosol)
   Genes: SGL_RS06345
2. Pyruvate dehydrogenase (dihydrolipoamide) reversible (PDHbr), EC 2.3.1.12, 2.3.1.168
   Coenzyme A + S-Acetyldihydrolipoamide ⇌ Acetyl-CoA + Dihydrolipoamide C8H17NOS2  (cytosol)
   Genes: SGL_RS12465

Peptidoglycan biosynthesis
1. Peptidoglycan subunit synthesis Synechocystis sp. PCC6803 (PPTGS_Syn)
   Undecaprenyl-diphospho-N-acetylmuramoyl-(N-acetylglucosamine)-L-ala-D-glu-meso-2,6-diaminopimeloyl-D-ala-D-ala → H+ + Peptidoglycan subunit of Synechocystis sp. PCC8603 + Undecaprenyl diphosphate  (cytosol)
   Genes: SGL_RS04790 or SGL_RS05320
2. Flypase (PPTGF_Syn)
   Peptidoglycan subunit of Synechocystis sp. PCC8603 [cytosol] → Peptidoglycan subunit of Synechocystis sp. PCC8603 [periplasm]
   Genes: SGL_RS14090

Polyprenyl Metabolism
1. Decaprenyl synthase (DPPS), EC 2.5.1.91
   Farnesyl diphosphate + 7 Isopentenyl diphosphate → 7 Diphosphate + All trans Decaprenyl diphosphate  (cytosol)
   Genes: SGL_RS16700
2. Undecaprenyl-diphosphate synthase (UDPDPS)
   Isopentenyl diphosphate + All trans Decaprenyl diphosphate → Diphosphate + Undecaprenyl diphosphate  (cytosol)
   Genes: SGL_RS16700

Aminosugar metabolism
1. UDP-N-acetyl-D-glucosamine 2-epimerase (Hydrolysis) (UAG2EMA), EC 3.2.1.183, 5.1.3.14, 5.1.3.7
   H2O + UDP-N-acetyl-D-glucosamine ⇌ H+ + UDP C9H11N2O12P2 + N-Acetyl-D-mannosamine  (cytosol)
   Genes: SGL_RS15665

Tetrahydrobiopterin
1. 6-pyruvoyltetrahydropterin synthase (PTHPS), EC 4.2.3.12
   2-Amino-4-hydroxy-6-(erythro-1,2,3-trihydroxypropyl)dihydropteridine triphosphate → Inorganic triphosphate + 6-Pyruvoyl-5,6,7,8-tetrahydropterin  (cytosol)
   Genes: SGL_RS08710

Carbon fixation
1. Ribulose-bisphosphate carboxylase (RBCh), EC 1.13.11, 4.1.1.39
   O2 + D-Ribulose 1,5-bisphosphate → 2 H+ + 3-Phospho-D-glycerate + 2-Phosphoglycolate  (cytosol)
   Genes: SGL_RS13415 and SGL_RS13425

Nucleotides
1. Sulfate adenylyltransferase (SADT), EC 2.7.7.4
   ATP C10H12N5O13P3 + H+ + Sulfate → Adenosine 5'-phosphosulfate + Diphosphate  (cytosol)
   Genes: SGL_RS11000

Sulfur Cysteine and methionine metabolism
1. Ferredoxin-sulfite reductase (SULR_syn), EC 1.8.7.1
   8 H+ + 6 Reduced ferredoxin + Sulfite → 3 H2O + 6 Oxidized ferredoxin + Hydrogen sulfide  (cytosol)
   Genes: SGL_RS03380

Terpenoid Biosynthesis
1. Geranylgeranyl diphosphate reductase (GGDPR), EC 1.3.1.83
   3 H+ + 3 Nicotinamide adenine dinucleotide phosphate - reduced + Geranylgeranyl diphosphate C20H33O7P2 → 3 Nicotinamide adenine dinucleotide phosphate + Phytyl diphosphate  (cytosol)
   Genes: SGL_RS11020

Transport: Thylakoid Membrane
1. O2 transport (diffusion), lumen (O2tu)
   O2 [thylakoid lumen] ⇌ O2 [cytosol]
2. H2O transport via diffusion (tilacoid) (H2Otu_syn)
   H2O [thylakoid lumen] ⇌ H2O [cytosol]
   Genes: SGL_RS08525

UREA CYCLE
1. Urease (UREA), EC 3.5.1.5
   H2O + 2 H+ + Urea CH4N2O → CO2 + 2 Ammonium  (cytosol)
   Genes: SGL_RS03920 and SGL_RS04405 and SGL_RS04480 and SGL_RS05890 and SGL_RS06645 and SGL_RS08455 and SGL_RS11790

Phylloquinone biosynthesis
1. Demethylphylloquinone methyltransferase (DMTPHT), EC 2.1.1.163
   S-Adenosyl-L-methionine + Demethylphylloquinone → H+ + S-Adenosyl-L-homocysteine + Phylloquinone  (cytosol)
   Genes: SGL_RS03195

Biomass and maintenance functions
1. Autotrophic Biomass Ecuation (BIOMASS_Ec_SynAuto)
   48.7499 H2O [cytosol] + 53.4862 ATP C10H12N5O13P3 [cytosol] + 0.000335 Nicotinamide adenine dinucleotide phosphate - reduced [cytosol] + 0.00011167 Nicotinamide adenine dinucleotide phosphate [cytosol] + 0.23149 L-Aspartate [cytosol] + 4.4667e-05 Nicotinamide adenine dinucleotide - reduced [cytosol] + 0.0017867 Nicotinamide adenine dinucleotide [cytosol] + 0.03327 Putrescine [cytosol] + 0.13259 GTP C10H12N5O14P3 [cytosol] + 0.000279 Acetyl-CoA [cytosol] + 0.0034222 Beta-Carotene [cytosol] + 3.1267e-05 Malonyl CoA C24H33N7O19P3S [cytosol] + 0.0029056 Zeaxanthin [cytosol] + 0.0025182 Echinenone [cytosol] + 0.27871 L-Glutamate [cytosol] + 0.000223 S-Adenosyl-L-methionine [cytosol] + 0.0001675 Coenzyme A [cytosol] + 0.090279 L-Methionine [cytosol] + 0.000223 10-Formyltetrahydrofolate [cytosol] + 0.00022333 Riboflavin C17H20N4O6 [cytosol] + 0.00022333 5,6,7,8-Tetrahydrofolate [cytosol] + 0.01136 Ammonium [cytosol] + 0.39075 L-Alanine [cytosol] + 0.25602 L-Glutamine [cytosol] + 0.021191 Chlorophyll a [cytosol] + 0.000223 Adenosylcobalamin [cytosol] + 0.0030293 Co2+ [cytosol] + 0.0015338 Digalactosyl-diacylglycerol(n-C16 1) [cytosol] + 7.8137e-05 1,2-Diacyl-3-beta-D-galactosyl-sn-glycerol (n-C18 0) [cytosol] + 0.0003552 Digalactosyl-diacylglycerol(n-C18 0) [cytosol] + 0.00072349 1,2-Diacyl-3-beta-D-galactosyl-sn-glycerol (n-C18 1) [cytosol] + 0.00046418 Digalactosyl-diacylglycerol(n-C18 1) [cytosol] + 0.00072349 1,2-Diacyl-3-beta-D-galactosyl-sn-glycerol (n-C18 1) [cytosol] + 0.13735 UTP C9H11N2O15P3 [cytosol] + 0.00046418 Digalactosyl-diacylglycerol(n-C18 1) [cytosol] + 0.1241 CTP C9H12N3O14P3 [cytosol] + 0.0096572 1,2-Diacyl-3-beta-D-galactosyl-sn-glycerol (n-C18 2) [cytosol] + 0.0053017 Digalactosyl-diacylglycerol(n-C18 2) [cytosol] + 0.014397 1,2-Diacyl-3-beta-D-galactosyl-sn-glycerol (n-C18 3) [cytosol] + 0.011532 Digalactosyl-diacylglycerol(n-C18 3) [cytosol] + 7.2349e-05 1,2-Diacyl-3-beta-D-galactosyl-sn-glycerol (n-C18 3) [cytosol] + 0.00015136 Digalactosyl-diacylglycerol(n-C18 3) [cytosol] + 0.00043409 1,2-Diacyl-3-beta-D-galactosyl-sn-glycerol (n-C18 4) [cytosol] + 0.000223 Chorismate [cytosol] + 0.00062563 Digalactosyl-diacylglycerol(n-C18 4) [cytosol] + 0.045834 L-Cysteine [cytosol] + 0.23195 L-Arginine [cytosol] + 0.1926 L-Lysine [cytosol] + 0.18658 L-Asparagine [cytosol] + 0.33982 Glycine [cytosol] + 0.0002233 5,10-Methylenetetrahydrofolate [cytosol] + 0.21031 Glycogen C6H10O5 [cytosol] + 0.024022 DCTP C9H12N3O13P3 [cytosol] + 0.030329 1,2-Diacyl-3-beta-D-galactosyl-sn-glycerol (n-C16) [cytosol] + 0.020767 Digalactosyl-diacylglycerol(n-C16) [cytosol] + 0.0017653 1,2-Diacyl-3-beta-D-galactosyl-sn-glycerol (n-C16 1) [cytosol] + 0.000223 Reduced glutathione [cytosol] + 0.0075733 Magnesium [cytosol] + 0.006816 Fe2+ [cytosol] + 0.00022333 Protoheme C34H30FeN4O4 [cytosol] + 0.000223 Heme O C49H56FeN4O5 [cytosol] + 0.0002233 Flavin adenine dinucleotide oxidized [cytosol] + 0.000223 Heme A C49H55FeN4O6 [cytosol] + 0.085649 L-Histidine [cytosol] + 0.024092 DGTP C10H12N5O13P3 [cytosol] + 0.026402 DTTP C10H13N2O14P3 [cytosol] + 0.026311 DATP C10H12N5O12P3 [cytosol] + 0.0016142 Gamma-Carotene [cytosol] + 0.28889 L-Isoleucine [cytosol] + 0.23611 L-Proline [cytosol] + 0.26713 L-Serine [cytosol] + 0.52501 L-Leucine [cytosol] + 0.025228 Peptidoglycan subunit of Synechocystis sp. PCC8603 [periplasm] + 0.025228 Lipid A Disaccharide [cytosol] + 5.353e-05 Undecaprenyl diphosphate [cytosol] + 0.0079965 Phosphatidylglycerol (dihexadecanoyl, n-C16:0) [cytosol] + 0.000223 5-Methyltetrahydrofolate [cytosol] + 0.00013632 Phosphatidylglycerol (dihexadec-9-enoyl, n-C16:1) [cytosol] + 0.00027416 Phosphatidylglycerol (dioctadecanoyl, n-C18:0) [cytosol] + 0.00051025 Phosphatidylglycerol (dioctadec-11-enoyl, n-C18:1) [cytosol] + 0.00051025 Phosphatidylglycerol (dioctadec-9-enoyl, n-C18 1) [cytosol] + 0.0051823 Phosphatidylglycerol (dioctadec-9-12-dienoyl, n-C18 2) [cytosol] + 1e-06 Phosphatidylglycerol (dioctadec-6-9-12-trienoyl, n-C18 3) [cytosol] + 0.0012947 Phosphatidylglycerol (dioctadec-9-12-15-trienoyl, n-C18 3) [cytosol] + 0.003787 Sulfate [cytosol] + 1e-06 Phosphatidylglycerol (dioctadec-6-9-12-15-tetraenoyl, n-C18 4) [cytosol] + 0.18473 L-Phenylalanine [cytosol] + 0.31019 L-Valine [cytosol] + 0.0067443 Spermidine [cytosol] + 0.0016444 Phylloquinone [cytosol] + 0.023887 Sulfoquinovosyldiacylglycerol (n-C16 0) [cytosol] + 0.0027596 Sulfoquinovosyldiacylglycerol (n-C16 1) [cytosol] + 0.00025246 Sulfoquinovosyldiacylglycerol (n-C18 3) [cytosol] + 0.00052434 Sulfoquinovosyldiacylglycerol (n-C18 0) [cytosol] + 0.0030684 Sulfoquinovosyldiacylglycerol (n-C18 1) [cytosol] + 0.0030684 Sulfoquinovosyldiacylglycerol (n-C18 1) [cytosol] + 0.0081564 Sulfoquinovosyldiacylglycerol (n-C18 2) [cytosol] + 0.00034956 Sulfoquinovosyldiacylglycerol (n-C18 3) [cytosol] + 1e-06 Sulfoquinovosyldiacylglycerol (n-C18 4) [cytosol] + 0.003787 Sodium [cytosol] + 9.8267e-05 Succinyl-CoA [cytosol] + 0.25278 L-Threonine [cytosol] + 0.13426 L-Tyrosine [cytosol] + 1.4478e-05 Gamma-Tocopherol [cytosol] + 0.00026324 Alpha-Tocopherol [cytosol] + 0.00022376 Delta-Tocopherol [cytosol] + 1.4478e-05 Beta-Tocopherol [cytosol] + 0.1692 Potassium [cytosol] + 0.071297 L-Tryptophan [cytosol] + 0.0030293 Molybdate [cytosol] + 0.006816 Iron (Fe3+) [cytosol] + 0.003029 Manganese [cytosol] + 0.003008 Copper [cytosol] + 0.003008 Zinc [cytosol] + 0.004512 Calcium [cytosol] → 53.35 ADP C10H12N5O10P2 [cytosol] + 53.35 H+ [cytosol] + 0.63107 Diphosphate [cytosol] + 53.3462 Phosphate [cytosol]

Calvin cycle/Pentose phosphate pathway
1. Phosphoribulokinase (PRUK), EC 2.7.1.19
   ATP C10H12N5O13P3 + D-Ribulose 5-phosphate → ADP C10H12N5O10P2 + H+ + D-Ribulose 1,5-bisphosphate  (cytosol)
   Genes: SGL_RS11625

Photorespiration/Glyoxylate Degredation
1. Oxalate decarboxylase (OXADC), EC 4.1.1.2
   H+ + Oxalate → CO2 + Formate  (cytosol)
   Genes: SGL_RS06890

Amino acid metabolism: Cysteine and Methionine metabolism
1. DNA (cytosine-5-)-methyltransferase (DNAMTn2r), EC 2.1.1.37
   S-Adenosyl-L-methionine + DNA → H+ + S-Adenosyl-L-homocysteine + DNA 5-methylcytosine  (cytosol)
   Genes: SGL_RS13525

Glycogen and sucrose metabolism
1. Sucrose phosphate synthase (SPS), EC 2.4.1.14
   D-Fructose 6-phosphate + UDPglucose → H+ + UDP C9H11N2O12P2 + Sucrose 6-phosphate  (cytosol)
   Genes: SGL_RS16460
2. Sucrose-phosphate phosphatase (SPP), EC 3.1.3.24
   H2O + Sucrose 6-phosphate → Phosphate + Sucrose C12H22O11  (cytosol)
   Genes: SGL_RS11425

Sterol Metabolism
1. Squalene synthase (SQLS), EC 2.5.1.21
   H+ + Nicotinamide adenine dinucleotide phosphate - reduced + 2 Farnesyl diphosphate → Nicotinamide adenine dinucleotide phosphate + 2 Diphosphate + Squalene C30H50  (cytosol)
   Genes: SGL_RS16655

Phenylalanine metabolism
1. Phenylpyruvate:oxygen oxidoreductase (hydroxylating,decarboxylating) (PPOR), EC 1.13.11.27
   O2 + Phenylpyruvate → CO2 + 2-Hydroxyphenylacetate  (cytosol)
   Genes: SGL_RS15355

Urea cycle/amino group metabolism
1. Arginase (ARGN), EC 3.5.3.1
   H2O + L-Arginine → Urea CH4N2O + Ornithine  (cytosol)
   Genes: SGL_RS07800

Steroid biosynthesis
1. Squalene mutase (cyclizing) (SQLC), EC 5.4.99.17
   Squalene C30H50 → Diploptene  (cytosol)
   Genes: SGL_RS09110
2. Squalene mutase (cyclizing) (SQLC2), EC 4.2.1.129
   H2O + Squalene C30H50 → Diplopterol  (cytosol)
   Genes: SGL_RS09110